Cardiolipin Biosynthesis CL(i-12:0/i-17:0/i-17:0/i-19:0) (SMP0052888, PW053796)

Organism: Homo sapiens
Category: Disease

Description:
Cardiolipin (CL) is an important component of the inner mitochondrial membrane where it constitutes about 20% of the total lipid composition. It is essential for the optimal function of numerous enzymes that are involved in mitochondrial energy metabolism. (Wikipedia) Cardiolipin biosynthesis occurs mainly in the mitochondria, but there also exists an alternative synthesis route for CDP-diacylglycerol that takes place in the endoplasmic reticulum. This second route may supplement this pathway. All membrane-localized enzymes are coloured dark green in the image. First, dihydroxyacetone phosphate (or glycerone phosphate) from glycolysis is used by the cytosolic enzyme glycerol-3-phosphate dehydrogenase [NAD(+)] to synthesize sn-glycerol 3-phosphate. Second, the mitochondrial outer membrane enzyme glycerol-3-phosphate acyltransferase esterifies an acyl-group to the sn-1 position of sn-glycerol 3-phosphate to form 1-acyl-sn-glycerol 3-phosphate (lysophosphatidic acid or LPA). Third, the enzyme 1-acyl-sn-glycerol-3-phosphate acyltransferase converts LPA into phosphatidic acid (PA or 1,2-diacyl-sn-glycerol 3-phosphate) by esterifying an acyl-group to the sn-2 position of the glycerol backbone. PA is then transferred to the inner mitochondrial membrane to continue cardiolipin synthesis. Fourth, magnesium-dependent phosphatidate cytidylyltransferase catalyzes the conversion of PA into CDP-diacylglycerol. Fifth, CDP-diacylglycerol--glycerol-3-phosphate 3-phosphatidyltransferase synthesizes phosphatidylglycerophosphate (PGP). Sixth, phosphatidylglycerophosphatase and protein-tyrosine phosphatase dephosphorylates PGP to form phosphatidylglycerol (PG). Last, cardiolipin synthase catalyzes the synthesis of cardiolipin by transferring a phosphatidyl group from a second CDP-diacylglycerol to PG. It requires a divalent metal cation cofactor. Newly synthesized cardiolipins undergo remodeling, a process carried out by the enzyme tafazzin. A mutated tafazzin gene disrupts this post-synthetic remodeling and causes Barth syndrome (BTHS), an X-linked human disease (PMID: 16973164). BTHS patients seem to lack acyl specificity and consequently, many potential cardiolipin species can exist (PMID: 16226238).

Proteins:
Phosphatidate cytidylyltransferase 2 (CDS2, O95674); Cardiolipin synthase (CRLS1, Q9UJA2); CDP-diacylglycerol--glycerol-3-phosphate 3-phosphatidyltransferase, mitochondrial (PGS1, Q32NB8); Glycerol-3-phosphate acyltransferase 1, mitochondrial (GPAM, Q9HCL2); Glycerol-3-phosphate dehydrogenase [NAD(+)], cytoplasmic (GPD1, P21695); Phosphatidylglycerophosphatase and protein-tyrosine phosphatase 1 (PTPMT1, Q8WUK0); 1-acyl-sn-glycerol-3-phosphate acyltransferase epsilon (AGPAT5, Q9NUQ2)

Metabolites:
CDP-DG(i-12:0/i-17:0); CDP-DG(i-17:0/i-19:0); CL(i-12:0/i-17:0/i-17:0/i-19:0); Coenzyme A; Cytidine monophosphate; Cytidine triphosphate; Dihydroxyacetone phosphate; Glycerol 3-phosphate; Hydrogen Ion; Isododecanoyl-CoA; Isoheptadecanoyl-CoA; LPA(i-12:0/0:0); NAD; NADH; PA(i-12:0/i-17:0); PG(i-12:0/i-17:0); PGP(i-12:0/i-17:0); Phosphate; Pyrophosphate; Water

Reactions:
1. NADH + Dihydroxyacetone phosphate + Hydrogen Ion => NAD + Glycerol 3-phosphate; catalyst: Glycerol-3-phosphate dehydrogenase [NAD(+)], cytoplasmic (GPD1)
2. Isododecanoyl-CoA + Glycerol 3-phosphate => Coenzyme A + LPA(i-12:0/0:0); catalyst: Glycerol-3-phosphate acyltransferase 1, mitochondrial (GPAM)
3. LPA(i-12:0/0:0) + Isoheptadecanoyl-CoA => Coenzyme A + PA(i-12:0/i-17:0); catalyst: 1-acyl-sn-glycerol-3-phosphate acyltransferase epsilon (AGPAT5)
4. Cytidine triphosphate + PA(i-12:0/i-17:0) => CDP-DG(i-12:0/i-17:0) + Pyrophosphate; catalyst: Phosphatidate cytidylyltransferase 2 (CDS2); EC 2.7.7.41
5. CDP-DG(i-12:0/i-17:0) + Glycerol 3-phosphate => Cytidine monophosphate + PGP(i-12:0/i-17:0); catalyst: CDP-diacylglycerol--glycerol-3-phosphate 3-phosphatidyltransferase, mitochondrial (PGS1); EC 2.7.8.5
6. PGP(i-12:0/i-17:0) + Water => PG(i-12:0/i-17:0) + Phosphate; catalyst: Phosphatidylglycerophosphatase and protein-tyrosine phosphatase 1 (PTPMT1)
7. PG(i-12:0/i-17:0) + CDP-DG(i-17:0/i-19:0) => Cytidine monophosphate + CL(i-12:0/i-17:0/i-17:0/i-19:0); catalyst: Cardiolipin synthase (CRLS1)

Linked pathways:
Glycolysis via Dihydroxyacetone phosphate

References:
PMID 16678169, PMID 21173190, PMID 22409430, PMID 18238778, PMID 16460752, PMID 24549054, PMID 7772607, PMID 14702039, PMID 17974005